Cardiolipin Biosynthesis CL(18:1(9Z)/16:1(9Z)/16:1(9Z)/22:5(4Z,7Z,10Z,13Z,16Z)) (SMP0652142)

Organism: Rattus norvegicus
Category: Metabolite Pathway / Metabolic
Propagated by homology from SMP0214260

Description
Cardiolipin (CL) is an important component of the inner mitochondrial membrane where it constitutes about 20% of the total lipid composition. It is essential for the optimal function of numerous enzymes that are involved in mitochondrial energy metabolism (Wikipedia). Cardiolipin biosynthesis occurs mainly in the mitochondria, but there also exists an alternative synthesis route for CDP-diacylglycerol that takes place in the endoplasmic reticulum. This second route may supplement this pathway. All membrane-localized enzymes are coloured dark green in the image. First, dihydroxyacetone phosphate (or glycerone phosphate) from glycolysis is used by the cytosolic enzyme glycerol-3-phosphate dehydrogenase [NAD(+)] to synthesize sn-glycerol 3-phosphate. Second, the mitochondrial outer membrane enzyme glycerol-3-phosphate acyltransferase esterifies an acyl-group to the sn-1 position of sn-glycerol 3-phosphate to form 1-acyl-sn-glycerol 3-phosphate (lysophosphatidic acid or LPA). Third, the enzyme 1-acyl-sn-glycerol-3-phosphate acyltransferase converts LPA into phosphatidic acid (PA or 1,2-diacyl-sn-glycerol 3-phosphate) by esterifying an acyl-group to the sn-2 position of the glycerol backbone. PA is then transferred to the inner mitochondrial membrane to continue cardiolipin synthesis. Fourth, magnesium-dependent phosphatidate cytidylyltransferase catalyzes the conversion of PA into CDP-diacylglycerol. Fifth, CDP-diacylglycerol--glycerol-3-phosphate 3-phosphatidyltransferase synthesizes phosphatidylglycerophosphate (PGP). Sixth, phosphatidylglycerophosphatase and protein-tyrosine phosphatase dephosphorylates PGP to form phosphatidylglycerol (PG). Last, cardiolipin synthase catalyzes the synthesis of cardiolipin by transferring a phosphatidyl group from a second CDP-diacylglycerol to PG. It requires a divalent metal cation cofactor.

References
PMID 15057822, PMID 22673903, PMID 15489334, PMID 15632090